Path2Models BMID000000141411: Glycine, serine and threonine metabolism
Organism: Thermoplasma volcanium (strain ATCC 51530 / DSM 4299 / JCM 9571 / NBRC 15438 / GSS1)
22 reactions and 25 genes.
The model assigns no subsystems; reactions are grouped by the KEGG pathway of their KEGG reaction, so a group may be only a fragment of its pathway. Arrows are two-way because the pipeline did not curate directions.

reaction | equation | compartment | EC | gene rule | PMID
MNXR4195_i: 2-Phospho-D-glycerate 2,3-phosphomutase | 3-phospho-D-glycerate <-> 2-phospho-D-glycerate | intracellular | 5.4.2.1, 5.4.2.4 | TVG_RS01340 [TVN0257] or TVG_RS03940 [TVN0730] or TVG_RS04490 [TVN0832] or TVG_RS06195 [TVN1158] | -
MNXR2757_i: ATP:(R)-glycerate 2-phosphotransferase | H(+) + 2-phospho-D-glycerate + ADP <-> D-glycerate + ATP | intracellular | 2.7.1.165, 2.7.1.31 | gck [TVN0783] | -
MNXR2769_i: D-Glycerate:NAD+ 2-oxidoreductase | H(+) + NADH(2-) + 3-hydroxypyruvate <-> D-glycerate + NAD(+) | intracellular | 1.1.1.26, 1.1.1.29, 1.1.1.79, 1.1.1.81 | TVG_RS05165 [TVN0960] | -
MNXR3016_i: D-Glycerate:NADP+ 2-oxidoreductase | H(+) + 3-hydroxypyruvate + NADPH <-> D-glycerate + NADP(+) | intracellular | 1.1.1.79, 1.1.1.81, 1.1.1.92 | TVG_RS05165 [TVN0960] | -
MNXR947_i: p-Cumic alcohol:NADP+ oxidoreductase | H2O + betaine aldehyde + NADP(+) <-> 2 H(+) + betaine + NADPH | intracellular | 1.2.1.8 | TVG_RS02070 [TVN0397] | -
MNXR946_i: p-cumic alcohol:NAD+ oxidoreductase | H2O + betaine aldehyde + NAD(+) <-> 2 H(+) + NADH(2-) + betaine | intracellular | 1.2.1.3, 1.2.1.8 | TVG_RS02070 [TVN0397] | -
MNXR949_i: Trimethylaminoacetate:L-homosysteine S-methyltransferase | homocysteine zwitterion + betaine <-> N,N-dimethylglycine zwitterion + L-methionine zwitterion | intracellular | 2.1.1.5 | TVG_RS06010 [TVN1123] | -
MNXR3044_i: L-Homoserine:NAD+ oxidoreductase | H(+) + NADH(2-) + L-aspartate 4-semialdehyde <-> L-homoserine zwitterion + NAD(+) | intracellular | 1.1.1.3 | TVG_RS02000 [TVN0385] | -
MNXR3047_i: ATP:L-homoserine O-phosphotransferase | H(+) + O-phosphonato-L-homoserine(2-) + ADP <-> ATP + L-homoserine zwitterion | intracellular | 2.7.1.39 | TVG_RS05405 [TVN1006] | -
MNXR3045_i: L-homoserine:NADP+ oxidoreductase | H(+) + L-aspartate 4-semialdehyde + NADPH <-> L-homoserine zwitterion + NADP(+) | intracellular | 1.1.1.3 | TVG_RS02000 [TVN0385] | -
MNXR2572_i: dihydrolipoylprotein:NAD+ oxidoreductase | H(+) + NADH(2-) + lipoylprotein <-> dihydrolipoylprotein + NAD(+) | intracellular | 1.8.1.4 | lpdA [TVN0099] or TVG_RS07400 [TVN1386] | -
MNXR55550_i: S-aminomethyldihydrolipoylprotein:(6S)-tetrahydrofolate aminomethyltransferase (ammonia-forming) | NH4(+) + dihydrolipoylprotein + (6R)-5,10-methylenetetrahydrofolate <-> (6S)-5,6,7,8-tetrahydrofolate + S(8)-aminomethyldihydrolipoylprotein | intracellular | 2.1.2.10 | gcvT [TVN0058] or glyA [TVN0047] or TVG_RS04285 [TVN0796] | -
MNXR55549_i: glycine:lipoylprotein oxidoreductase (decarboxylating and acceptor-aminomethylating) | CO(2) + S(8)-aminomethyldihydrolipoylprotein <-> glycine + lipoylprotein | intracellular | 1.4.4.2 | gcvPA [TVN0297] or gcvPB [TVN0298] | -
MNXR2619_i: 5,10-Methylenetetrahydrofolate:glycine hydroxymethyltransferase | (6R)-5,10-methylenetetrahydrofolate + H2O + glycine <-> L-serine + (6S)-5,6,7,8-tetrahydrofolate | intracellular | 2.1.2.1 | glyA [TVN0047] or TVG_RS04285 [TVN0796] or gcvT [TVN0058] | -
MNXR4486_i: O-phospho-L-serine phosphohydrolase | H2O + O-phospho-L-serine <-> L-serine + phosphate | intracellular | 3.1.3.2, 3.1.3.26, 3.1.3.3, 3.1.3.8 | TVG_RS05800 [TVN1082] | -
MNXR4812_i: L-serine ammonia-lyase | NH4(+) + pyruvate <-> L-serine | intracellular | 4.2.1.13, 4.3.1.15, 4.3.1.17, 4.3.1.19 | ilvA [TVN0190] | -
MNXR5139_i: L-serine hydro-lyase [adding 1-C-(indol-3-yl)glycerol 3-phosphate; L-tryptophan and glyceraldehyde-3-phosphate-forming] | H2O + D-glyceraldehyde 3-phosphate + L-tryptophan zwitterion <-> L-serine + (1S,2R)-1-C-(indol-3-yl)glycerol 3-phosphate(2-) | intracellular | 4.2.1.20 | TVG_RS05020 [TVN0931] or TVG_RS05515 [TVN1027] | -
MNXR5465_i: L-Serine:glyoxylate aminotransferase | L-serine + glyoxylate <-> glycine + 3-hydroxypyruvate | intracellular | 2.6.1.45 | glyA [TVN0047] or TVG_RS04285 [TVN0796] | -
MNXR2743_i: Acetyl-CoA:glycine C-acetyltransferase | H(+) + CoA + L-2-amino-3-oxobutanoate <-> acetyl-CoA(4-) + glycine | intracellular | 2.3.1.29, 2.3.1.37 | kbl [TVN0398] | -
MNXR1358_i: L-cystathionine cysteine-lyase (deaminating; 2-oxobutanoate-forming) | H2O + L-cystathionine dizwitterion <-> NH4(+) + 2-oxobutanoate + L-cysteine zwitterion | intracellular | 4.4.1.1 | TVG_RS00920 [TVN0174] | -
MNXR5058_i: L-threonine ammonia-lyase (2-oxobutanoate-forming) | NH4(+) + 2-oxobutanoate <-> L-threonine zwitterion | intracellular | 4.3.1.19 | ilvA [TVN0190] | -
MNXR5064_i: O-phospho-L-homoserine phosphate-lyase (adding water;L-threonine-forming) | O-phosphonato-L-homoserine(2-) + H2O <-> L-threonine zwitterion + phosphate | intracellular | 4.2.3.1, 4.2.99.2 | TVG_RS00365 [TVN0071] or TVG_RS04065 [TVN0752] | -

Genes: TVG_RS01340, TVG_RS03940, TVG_RS04490, TVG_RS06195, gck, TVG_RS02070, TVG_RS05165, TVG_RS00920, TVG_RS05800, glyA, TVG_RS04285, gcvT, ilvA, TVG_RS00365, TVG_RS04065, kbl, TVG_RS05405, gcvPA, gcvPB, TVG_RS02000, lpdA, TVG_RS07400, TVG_RS05020, TVG_RS05515, TVG_RS06010